chitin degradation to ethanol in an organism or community that the file does not name
Subsystem of R_gnavus (DriesClose/Validation-PaRMMoSaHN), a genome-scale metabolic model of an organism or community that the file does not name. It holds 5 reactions and 3 genes.

1. (S)-malate:NAD+ oxidoreductase (decarboxylating) (rxn00159_c0), EC 1.1.1.38
   NAD + L-Malate -> CO2 + Pyruvate + NADH  (cytosol)
   Genes: BPNJPA_09675

2. oxaloacetate carboxy-lyase (pyruvate-forming) (rxn00162_c0), EC 4.1.1.112, 4.1.1.3, 7.2.4.2
   H+ + Oxaloacetate -> CO2 + Pyruvate  (cytosol)
   Genes: (BPNJPA_07125 and BPNJPA_07130) or BPNJPA_09675

3. Acetate:CoA ligase (AMP-forming) (rxn00175_c0), EC 6.2.1.1
   ATP + CoA + Acetate -> PPi + H+ + AMP + Acetyl-CoA  (cytosol)

4. ATP:acetate adenylyltransferase (rxn00226_c0), EC 6.2.1.1
   ATP + Acetate -> PPi + Acetyl adenylate  (cytosol)

5. acetyl adenylate:CoA acetyltransferase (rxn00176_c0), EC 6.2.1.1
   CoA + Acetyl adenylate -> H+ + AMP + Acetyl-CoA  (cytosol)

Genes: BPNJPA_09675, BPNJPA_07125, BPNJPA_07130